One subsystem of Lactobacillus backii strain L101 (Tjmoutinho/Lactobacillus), a genome-scale metabolic model of Loigolactobacillus backii: 20 reactions and 16 genes.
The model file names no subsystems; reactions are grouped by the subsystem or pathway that their identifiers have in BiGG, VMH, KEGG or MetaCyc, so a group may be only a fragment of its pathway.

1. Creatinine iminohydrolase, EC 3.5.4.1, 3.5.4.21
   H2O + H+ + Creatinine <=> NH3 + N-Methylhydantoin  (cytosol)
   Genes: 375175__SBML_DOT&SBML_DOT__peg_._833

2. 1-Pyrroline-4-hydroxy-2-carboxylate aminohydrolase (decyclizing), EC 3.5.4.22
   NH3 + 2,5-Dioxopentanoate => H2O + H+ + 1-Pyrroline-4-hydroxy-2-carboxylate  (cytosol)
   Genes: 375175__SBML_DOT&SBML_DOT__peg_._835

3. gamma-glutamyl-gamma aminobutyric acid dehydrogenase, EC 1.2.1.-
   H2O + NADP + gamma-glutamyl-gamma-butyraldehyde => NADPH + 2 H+ + gamma-Glutamyl-GABA  (cytosol)
   Genes: 375175__SBML_DOT&SBML_DOT__peg_._2280

4. N2-Acetyl-L-ornithine:2-oxoglutarate aminotransferase, EC 2.6.1.11
   2-Oxoglutarate + N-Acetylornithine <=> L-Glutamate + 2-Acetamido-5-oxopentanoate  (cytosol)
   Genes: 375175__SBML_DOT&SBML_DOT__peg_._325

5. ATP:L-glutamate 5-phosphotransferase, EC 2.7.2.11
   ATP + L-Glutamate <=> ADP + L-Glutamyl 5-phosphate  (cytosol)
   Genes: 375175__SBML_DOT&SBML_DOT__peg_._1727

6. L-glutamate-5-semialdehyde:NADP+ 5-oxidoreductase (phosphorylating), EC 1.2.1.41
   NADPH + H+ + L-Glutamyl 5-phosphate => NADP + Phosphate + L-Glutamate5-semialdehyde  (cytosol)
   Genes: 375175__SBML_DOT&SBML_DOT__peg_._1728

7. L-glutamate 5-semialdehyde dehydratase (spontaneous)
   L-Glutamate5-semialdehyde => H2O + H+ + 1-Pyrroline-5-carboxylate  (cytosol)

8. L-Proline:NADP+ 5-oxidoreductase, EC 1.5.1.2
   NADP + L-Proline <=> NADPH + 2 H+ + 1-Pyrroline-5-carboxylate  (cytosol)
   Genes: 375175__SBML_DOT&SBML_DOT__peg_._780

9. L-Proline:NAD+ 5-oxidoreductase, EC 1.5.1.2
   NAD + L-Proline <=> NADH + 2 H+ + 1-Pyrroline-5-carboxylate  (cytosol)
   Genes: 375175__SBML_DOT&SBML_DOT__peg_._780

10. Acetyl-CoA:L-glutamate N-acetyltransferase, EC 2.3.1.1
   Acetyl-CoA + L-Glutamate => CoA + H+ + N-Acetyl-L-glutamate  (cytosol)
   Genes: 375175__SBML_DOT&SBML_DOT__peg_._327

11. N2-Acetyl-L-ornithine:L-glutamate N-acetyltransferase, EC 2.3.1.35
   L-Glutamate + N-Acetylornithine <=> Ornithine + N-Acetyl-L-glutamate  (cytosol)
   Genes: 375175__SBML_DOT&SBML_DOT__peg_._327

12. L-ornithine carboxy-lyase (putrescine-forming), EC 4.1.1.17
   Ornithine + H+ => CO2 + Putrescine  (cytosol)
   Genes: 375175__SBML_DOT&SBML_DOT__peg_._1386

13. L-Arginine:4-aminobutanoate amidinotransferase, EC 2.1.4.1
   L-Arginine + GABA <=> Ornithine + 4-Guanidinobutanoate  (cytosol)
   Genes: 375175__SBML_DOT&SBML_DOT__peg_._1613

14. Carbamoyl-phosphate:L-ornithine carbamoyltransferase, EC 2.1.3.3
   Ornithine + Carbamoylphosphate => Phosphate + H+ + Citrulline  (cytosol)
   Genes: 375175__SBML_DOT&SBML_DOT__peg_._324

15. ATP:N-acetyl-L-glutamate 5-phosphotransferase, EC 2.7.2.8
   ATP + N-Acetyl-L-glutamate <=> ADP + n-acetylglutamyl-phosphate  (cytosol)
   Genes: 375175__SBML_DOT&SBML_DOT__peg_._326 or 375175__SBML_DOT&SBML_DOT__peg_._326

16. N-acetyl-L-glutamate-5-semialdehyde:NADP+ 5-oxidoreductase (phosphrylating), EC 1.2.1.38
   NADPH + H+ + n-acetylglutamyl-phosphate => NADP + Phosphate + 2-Acetamido-5-oxopentanoate  (cytosol)
   Genes: 375175__SBML_DOT&SBML_DOT__peg_._328

17. carbamoyl-phosphate:N2-acetyl-L-ornithine carbamoyltransferase, EC 2.1.3.9
   Carbamoylphosphate + N-Acetylornithine => Phosphate + H+ + N-Acetyl-L-citrulline  (cytosol)
   Genes: 375175__SBML_DOT&SBML_DOT__peg_._1720

18. 4-aminobutanal:NAD+ 1-oxidoreductase, EC 1.2.1.-, 1.2.1.19, 1.2.1.3
   H2O + NAD + 4-Aminobutanal => NADH + 2 H+ + GABA  (cytosol)
   Genes: 375175__SBML_DOT&SBML_DOT__peg_._2280

19. rxn05126, EC 1.2.1.-
   H2O + NAD + gamma-glutamyl-gamma-butyraldehyde => NADH + 2 H+ + gamma-Glutamyl-GABA  (cytosol)
   Genes: 375175__SBML_DOT&SBML_DOT__peg_._2280

20. Urea-1-carboxylate amidohydrolase, EC 3.5.1.54
   H2O + 3 H+ + Allophanate => 2 CO2 + 2 NH3  (cytosol)
   Genes: 375175__SBML_DOT&SBML_DOT__peg_._1325 and 375175__SBML_DOT&SBML_DOT__peg_._1326

Subsystem: Arginine and proline metabolism